bin11_IDBA_re-assembly_contigs.fa_assembly.RAST.mdl (vicru93/Community-scale-metabolic-modelling-in-AD): Inositol phosphate metabolism
Organism: an organism or community that the file does not name
3 reactions and 3 genes.
The model file names no subsystems; reactions are grouped by the subsystem or pathway that their identifiers have in BiGG, VMH, KEGG or MetaCyc, so a group may be only a fragment of its pathway.

- H2O + Inositol 1-phosphate → Phosphate + L-Inositol in the cytosol. 1D-myo-Inositol 1-phosphate phosphohydrolase (EC 3.1.3.25), encoded by bin11_IDBA_re-assembly_contigs.fa_assembly.RAST.CDS.1567.
- Inositol 1-phosphate ⇌ D-glucose-6-phosphate in the cytosol. myo-Inositol-1-phosphate synthase, encoded by bin11_IDBA_re-assembly_contigs.fa_assembly.RAST.CDS.2328_mRNA and bin11_IDBA_re-assembly_contigs.fa_assembly.RAST.CDS.2328.
- H2O + Inositol 4-phosphate → Phosphate + L-Inositol in the cytosol. 1D-myo-Inositol 4-phosphate phosphohydrolase (EC 3.1.3.25), encoded by bin11_IDBA_re-assembly_contigs.fa_assembly.RAST.CDS.1567.